AGORA2 Enterococcus faecium 1141733: NAD metabolism
Organism: Enterococcus faecium 1141733
12 reactions and 14 genes.

reaction | equation | compartment | EC | gene rule | PMID
NAD Kinase | ATP + NAD+ => ADP + H+ + NADP+ | cytosol | 2.7.1.23 | EFSG_RS14405 or WP_002309983.1 | -
NAD kinase (dTTP) | dTTP + NAD+ => dTDP + H+ + NADP+ | cytosol | 2.7.1.23 | EFSG_RS14405 or WP_002309983.1 | -
nicotinamide-nucleotide adenylyltransferase | ATP + H+ + NMN => NAD+ + Diphosphate | cytosol | 2.7.7.1, 2.7.7.18 | EFSG_RS16550 | -
NMN phosphatase | ADP + H+ + NMN => ATP + N-Ribosylnicotinamide | cytosol | 3.1.3.2 | EFSG_RS09130 | -
Purine-Nucleoside Phosphorylase | phosphate + N-Ribosylnicotinamide <=> H+ + Nicotinamide + alpha-D-Ribose 1-phosphate | cytosol | 2.4.2.-, 2.4.2.1 | (EFSG_RS13735 or EFSG_RS13740) or (WP_002291120.1 or WP_002309845.1) | -
nicotinamidase | H2O + Nicotinamide => Nicotinate + Ammonium | cytosol | 3.5.1.19 | EFSG_RS06410 | -
NAPRTase | H+ + Nicotinate + 5-Phospho-alpha-D-ribose 1-diphosphate => Nicotinate D-ribonucleotide + Diphosphate | cytosol | 2.4.2.11 | WP_002310055.1 or EFSG_RS14785 | -
Nicotinate-Nucleotide Adenylyltransferase | ATP + H+ + Nicotinate D-ribonucleotide => Deamino-NAD+ + Diphosphate | cytosol | 2.7.7.1, 2.7.7.18 | 565659.3.2104.peg | -
NAD synthase (nh3) | ATP + Deamino-NAD+ + Ammonium => AMP + H+ + NAD+ + Diphosphate | cytosol | 6.3.1.5, 6.3.5.1 | 565659.3.1810.peg | -
Nicotinate-nucleotide dimethylbenzimidazole phosphoribosyltransferase | 5,6-Dimethylbenzimidazole + Nicotinate D-ribonucleotide => N1-(5-Phospho-alpha-D-ribosyl)-5,6-dimethylbenzimidazole + H+ + Nicotinate | cytosol | 2.4.2.21 | - | -
nucleotide phosphatase | H+ + Nicotinate + alpha-D-Ribose 1-phosphate <=> Nicotinate D-ribonucleoside + phosphate | cytosol | 2.4.2.1 | (EFSG_RS13735 or EFSG_RS13740) or (WP_002309845.1 or WP_002291120.1) | -
NADH peroxidase | Hydrogen peroxide + H+ + NADH => 2 H2O + NAD+ | cytosol | - | EFSG_RS17945 or EFSG_RS17945 | -

Genes: EFSG_RS14405, WP_002309983.1, 565659.3.1810.peg, WP_002310055.1, EFSG_RS14785, EFSG_RS16550, EFSG_RS09130, EFSG_RS06410, 565659.3.2104.peg, EFSG_RS13735, EFSG_RS13740, WP_002309845.1, WP_002291120.1, EFSG_RS17945